One subsystem of CP000712 (sDiegoMart/coralme), a genome-scale metabolic model of an organism or community that the file does not name: 4 reactions and 4 genes.
The model file names no subsystems; reactions are grouped by the subsystem or pathway that their identifiers have in BiGG, VMH, KEGG or MetaCyc, so a group may be only a fragment of its pathway.

- ATP + (R)-Glycerate → ADP + H+ + 3-Phospho-D-glycerate in the cytosol. Glycerate kinase (EC 2.7.1.31), encoded by G_PA14_50760.
- H+ + NADH + Glyoxylate → NAD+ + Glycolate in the cytosol. Glycolate dehydrogenase (NAD) (EC 1.1.1.26, 1.1.1.29, 1.1.1.79), encoded by G_PA14_61210.
- H+ + NADPH + Glyoxylate → NADP+ + Glycolate in the cytosol. Glycolate dehydrogenase (NADP) (EC 1.1.1.79, 1.1.1.81), encoded by G_PA14_45030.
- H+ + 2 Glyoxylate → CO2 + 2-Hydroxy-3-oxopropanoate in the cytosol. Glyoxalate carboligase (EC 4.1.1.47), encoded by G_PA14_45000.

Subsystem: Glyoxylate Metabolism